Cardiolipin Biosynthesis CL(15:0/18:2(9Z,11Z)/25:0/25:0) (SMP0662490)

Organism: Rattus norvegicus
Category: Metabolite Pathway / Metabolic
Propagated by homology from SMP0221974

Summary
Cardiolipin (CL) is an important component of the inner mitochondrial membrane where it constitutes about 20% of the total lipid composition. It is essential for the optimal function of numerous enzymes that are involved in mitochondrial energy metabolism (Wikipedia). Cardiolipin biosynthesis occurs mainly in the mitochondria, but there also exists an alternative synthesis route for CDP-diacylglycerol that takes place in the endoplasmic reticulum. This second route may supplement this pathway. All membrane-localized enzymes are coloured dark green in the image. First, dihydroxyacetone phosphate (or glycerone phosphate) from glycolysis is used by the cytosolic enzyme glycerol-3-phosphate dehydrogenase [NAD(+)] to synthesize sn-glycerol 3-phosphate. Second, the mitochondrial outer membrane enzyme glycerol-3-phosphate acyltransferase esterifies an acyl-group to the sn-1 position of sn-glycerol 3-phosphate to form 1-acyl-sn-glycerol 3-phosphate (lysophosphatidic acid or LPA). Third, the enzyme 1-acyl-sn-glycerol-3-phosphate acyltransferase converts LPA into phosphatidic acid (PA or 1,2-diacyl-sn-glycerol 3-phosphate) by esterifying an acyl-group to the sn-2 position of the glycerol backbone. PA is then transferred to the inner mitochondrial membrane to continue cardiolipin synthesis. Fourth, magnesium-dependent phosphatidate cytidylyltransferase catalyzes the conversion of PA into CDP-diacylglycerol. Fifth, CDP-diacylglycerol--glycerol-3-phosphate 3-phosphatidyltransferase synthesizes phosphatidylglycerophosphate (PGP). Sixth, phosphatidylglycerophosphatase and protein-tyrosine phosphatase dephosphorylates PGP to form phosphatidylglycerol (PG). Last, cardiolipin synthase catalyzes the synthesis of cardiolipin by transferring a phosphatidyl group from a second CDP-diacylglycerol to PG. It requires a divalent metal cation cofactor.

References
PMID 15057822, PMID 22673903, PMID 15489334, PMID 15632090